# Nitrogen cycle - Paenibacillus polymyxa CR1
KEGG pathway ppol01310
Organism: Paenibacillus polymyxa CR1 (Prokaryotes > Bacteria > Bacilli > Paenibacillus)
The steps and any description are KEGG's general ones. This genome's genes are matched to them by orthology.
Class: Pathway map

[Assimilatory nitrate reduction, nitrate => ammonia (module M00531, complete in this genome)]
1. Nitrate => Nitrite. Nitrite + Acceptor + H2O <=> Nitrate + Reduced acceptor (R00798, EC 1.7.99.-). Catalysed by nitrate reductase / nitrite oxidoreductase, alpha subunit: narZ (X809_34090); nitrate reductase / nitrite oxidoreductase, beta subunit: narH (X809_34085); assimilatory nitrate reductase catalytic subunit: X809_16965; nitrate reductase gamma subunit: X809_34075.
2. Nitrite => Ammonia. Ammonia + 2 H2O + 6 Oxidized ferredoxin <=> Nitrite + 6 Reduced ferredoxin + 6 H+ (R00790, EC 1.7.7.1). Catalysed by ferredoxin-nitrite reductase: X809_39225. Alternatively: Ammonia + 3 NAD+ + 2 H2O <=> Nitrite + 3 NADH + 3 H+ (R00787, EC 1.7.1.4). Catalysed by nitrite reductase [NAD(P)H] small subunit: X809_02950, X809_32110; nitrite reductase [NAD(P)H] large subunit: X809_02945, X809_32115, X809_32130. Alternatively: Ammonia + 3 NADP+ + 2 H2O <=> Nitrite + 3 NADPH + 3 H+ (R00789, EC 1.7.1.4). Catalysed by nitrite reductase [NAD(P)H] small subunit: X809_02950, X809_32110; nitrite reductase [NAD(P)H] large subunit: X809_02945, X809_32115, X809_32130.

[Further reactions]
  Nitrogen => Ammonia. 16 ATP + Nitrogen + 8 Reduced ferredoxin + 8 H+ + 16 H2O <=> 16 Orthophosphate + 16 ADP + 8 Oxidized ferredoxin + 2 Ammonia + Hydrogen (R05185, EC 1.18.6.1). Catalysed by nitrogenase molybdenum-iron protein alpha chain: X809_05010; nitrogenase iron protein NifH: nifH (X809_05005); nitrogenase molybdenum-iron protein beta chain: X809_05015.
  Nitrate => Nitrite. Nitrate + Hydroquinone <=> Nitrite + Quinone + H2O (R09497, EC 1.7.5.1). Catalysed by nitrate reductase / nitrite oxidoreductase, alpha subunit: narZ; nitrate reductase / nitrite oxidoreductase, beta subunit: narH; nitrate reductase gamma subunit: X809_34075.

[Modules complete in this genome]
  Assimilatory nitrate reduction, nitrate => ammonia (M00531)
  Nitrogen fixation, nitrogen => ammonia (M00175)
